Riboflavin metabolism in Clostridium acetobutylicum EA 2018
Subsystem of Clostridium_acetobutylicum_EA_2018_SEED_model (marcelo-nd/bacarena_DF), a genome-scale metabolic model of Clostridium acetobutylicum EA 2018. It holds 8 reactions and 6 genes.
The model file names no subsystems; reactions are grouped by the subsystem or pathway that their identifiers have in BiGG, VMH, KEGG or MetaCyc, so a group may be only a fragment of its pathway.

1. D ribulose 5 phosphate formate lyase L 3 4 dihydroxybutan 2 one 4 phosphate forming (rxn05040_c0), EC 4.1.99.12
   D-Ribulose5-phosphate -> Formate + H+ + 3-4-dihydroxy-2-butanone4-phosphate  (cytosol_0)
   Genes: fig|863638.3.peg.620 and fig|863638.3.peg.620

2. 5 amino 6 D ribitylaminouracil butanedionetransferase (rxn03080_c0), EC 2.5.1.78
   4--1-D-Ribitylamino-5-aminouracil + 3-4-dihydroxy-2-butanone4-phosphate <-> 2 H2O + Phosphate + H+ + 6-7-Dimethyl-8--1-D-ribityllumazine  (cytosol_0)
   Genes: fig|863638.3.peg.621

3. 6 7 Dimethyl 8 1 D ribityllumazine 6 7 dimethyl 8 1 D ribityllumazine 2 3 butanediyltransferase (rxn00048_c0), EC 2.5.1.9
   H+ + 2 6-7-Dimethyl-8--1-D-ribityllumazine -> Riboflavin + 4--1-D-Ribitylamino-5-aminouracil  (cytosol_0)
   Genes: fig|863638.3.peg.619

4. ATP:riboflavin 5'-phosphotransferase (rxn00392_c0), EC 2.7.1.26
   ATP + Riboflavin <-> ADP + FMN + H+  (cytosol_0)
   Genes: fig|863638.3.peg.1852 and fig|863638.3.peg.1852

5. ATP:FMN adenylyltransferase (rxn00122_c0), EC 2.7.7.2
   ATP + FMN -> PPi + FAD  (cytosol_0)
   Genes: fig|863638.3.peg.1852 and fig|863638.3.peg.1852

6. GTP 7 8 8 9 dihydrolase diphosphate forming (rxn00300_c0), EC 3.5.4.25
   3 H2O + GTP -> PPi + Formate + 3 H+ + 2,5-Diamino-6-(5'-phosphoribosylamino)-4-pyrimidineone  (cytosol_0)
   Genes: fig|863638.3.peg.620

7. 2 5 Diamino 6 hydroxy 4 5 phosphoribosylamino pyrimidine 2 aminohydrolase (rxn02475_c0), EC 3.5.4.26
   H2O + H+ + 2,5-Diamino-6-(5'-phosphoribosylamino)-4-pyrimidineone -> NH3 + 5-Amino-6--5-phosphoribosylaminouracil  (cytosol_0)
   Genes: (fig|863638.3.peg.618 and fig|863638.3.peg.618) or fig|863638.3.peg.295

8. 5-amino-6-(5-phosphoribitylamino)uracil:NADP+ 1'-oxidoreductase (rxn02474_c0), EC 1.1.1.193
   NADP + 5-Amino-6--5-phosphoribitylaminouracil <-> NADPH + H+ + 5-Amino-6--5-phosphoribosylaminouracil  (cytosol_0)
   Genes: fig|863638.3.peg.618 or fig|863638.3.peg.618

Genes: fig|863638.3.peg.620, fig|863638.3.peg.1852, fig|863638.3.peg.621, fig|863638.3.peg.619, fig|863638.3.peg.618, fig|863638.3.peg.295